superpathway of unsaturated fatty acids biosynthesis (E. coli) in an organism or community that the file does not name
Subsystem of Generated from BioCyc Pathway/Genome Database (streppneumo/isp), a genome-scale metabolic model of an organism or community that the file does not name. It holds 4 reactions.
The model file names no subsystems; reactions are grouped by the subsystem or pathway that their identifiers have in BiGG, VMH, KEGG or MetaCyc, so a group may be only a fragment of its pathway.

reaction | equation | compartment | EC | gene rule | PMID
RXN0-2141 | a cis-delta3-decenoyl-[acp]: + a malonyl-[acp]: -> a 3-oxo-cis-delta5-dodecenoyl-[acp]: + a holo-[acyl-carrier protein]: + CO2: CO2 | CCO-CYTOSOL | - | - | -
RXN0-2142 | a 3-oxo-cis-delta5-dodecenoyl-[acp]: + NADPH: C21H26N7O17P3 + H+: H -> a 3R-hydroxy cis delta5-dodecenoyl-[acp]: + NADP+: C21H25N7O17P3 | CCO-CYTOSOL | - | - | -
RXN0-2144 | a 3R-hydroxy cis delta5-dodecenoyl-[acp]: -> H2O: H2O + a trans-delta3-cis-delta5-dodecenoyl-[acp]: | CCO-CYTOSOL | - | - | -
RXN0-2145 | a trans-delta3-cis-delta5-dodecenoyl-[acp]: + NADPH: C21H26N7O17P3 + H+: H -> NADP+: C21H25N7O17P3 + a cis-delta5-dodecenoyl-[acp]: | CCO-CYTOSOL | - | - | -